A KEGG organism pathway
Organism: Arthrobacter sp. TES (Prokaryotes > Bacteria > Actinomycetota > Arthrobacter)
Projected from a reference pathway through KEGG orthologs, so not all of it need apply to this organism.
Only part of this genome's gene assignments is listed here.

Reactions
- N-Hydroxycadaverine + Succinyl-CoA <=> N1-Hydroxy-N1-succinylcadaverine + CoA (R13599, EC 2.3.1.-). Catalysed by hydroxycadaverine acyltransferase: IG195_06625.

This pathway is Biosynthesis of various siderophores - Arthrobacter sp. TES.
KEGG pathway artt00975
Class: Metabolism > Biosynthesis of other secondary metabolites
